Pyrimidine catabolism in Helicobacter pylori Hp H 23
Subsystem of AGORA2 Helicobacter pylori Hp H 23, a genome-scale metabolic model of Helicobacter pylori Hp H 23, version 2.01. It holds 7 reactions and 6 genes.
Reactions are grouped by the subsystem they have in other AGORA2 strains.

1. ATP:2-deoxy-5-hydroxymethylcytidine-5-diphosphate phosphotransferase
   2-Deoxy-5-hydroxymethylcytidine-5-diphosphate + ATP <-> 2-Deoxy-5-hydroxymethylcytidine-5-triphosphate + ADP  (cytoplasm)
   Genes: WP_000813763.1

2. Cytidine Deaminase, EC 3.5.4.5
   Cytidine + H2O + H+ -> Ammonium + Uridine  (cytoplasm)
   Genes: AYS70_RS05680
   Rhea 16072; KEGG R01878; MetaNetX MNXR97039

3. Deoxycytidine Deaminase, EC 3.5.4.5
   Deoxycytidine + H2O + H+ -> Deoxyuridine + Ammonium  (cytoplasm)
   Genes: AYS70_RS05680
   Rhea 13436; KEGG R02485; MetaNetX MNXR97207

4. DUTP Diphosphatase, EC 3.6.1.-, 3.6.1.23, 3.6.1.9
   dUTP + H2O -> dUMP + H+ + Diphosphate  (cytoplasm)
   Genes: WP_000694174.1 or AYS70_RS03885
   Rhea 10251; KEGG R02100; MetaNetX MNXR97822

5. 5-Nucleotidase (dUMP), EC 3.1.3.5, 3.1.3.89
   dUMP + H2O -> Deoxyuridine + phosphate  (cytoplasm)
   Genes: AYS70_RS04225
   Rhea 29358; KEGG R02102; MetaNetX MNXR102028

6. 5, 6-Dihydrouracil:NAD+ Oxidoreductase, EC 1.3.1.1
   5,6-dihydrouracil + NAD+ -> H+ + NADH + uracil  (cytoplasm)
   Genes: WP_001894345.1
   MetaNetX MNXR5810

7. 5, 6-Dihydrothymine:NAD+ Oxidoreductase, EC 1.3.1.1
   H+ + NADH + Thymine -> 5,6-dihydrothymine + NAD+  (cytoplasm)
   Genes: WP_001894345.1
   KEGG R01414; MetaNetX MNXR105323

Genes: WP_000813763.1, AYS70_RS05680, WP_000694174.1, AYS70_RS03885, AYS70_RS04225, WP_001894345.1